Reactions with no subsystem in Lactobacillus acidophilus (part 1 of 2)
Subsystem of Lactobacillus acidophilus strain FSI4 (Tjmoutinho/Lactobacillus), a genome-scale metabolic model of Lactobacillus acidophilus. It holds 252 reactions and 189 genes.

- H2O + N-Acyl-L-aspartate <=> L-Aspartate + Carboxylic acid in the cytosol. N-Acyl-L-aspartate amidohydrolase (EC 3.5.1.15), encoded by 1579_._28_._peg_._1385.
- H2O + gly-asp-L <=> Glycine + L-Aspartate in the cytosol. aminopeptidase (EC 3.4.13.18), encoded by 1579_._28_._peg_._609 or 1579_._28_._peg_._1297.
- H2O + Gly-Phe <=> Glycine + L-Phenylalanine in the cytosol. Gly-Phe aminopeptidase (EC 3.4.11.2), encoded by 1579_._28_._peg_._609 or 1579_._28_._peg_._1297.
- H2O + L-alanylglycine <=> Glycine + L-Alanine in the cytosol. aminopeptidase (EC 3.4.13.18), encoded by 1579_._28_._peg_._609 or 1579_._28_._peg_._1297.
- H2O + Gly-Tyr <=> Glycine + L-Tyrosine in the cytosol. Gly-Try aminopeptidase (EC 3.4.11.2), encoded by 1579_._28_._peg_._609 or 1579_._28_._peg_._1297.
- H2O + Gly-Gln <=> Glycine + L-Glutamine in the cytosol. aminopeptidase (EC 3.4.13.18), encoded by 1579_._28_._peg_._609 or 1579_._28_._peg_._1297.
- H2O + Gly-Cys <=> Glycine + L-Cysteine in the cytosol. Gly-Cys aminopeptidase (EC 3.4.11.2), encoded by 1579_._28_._peg_._609 or 1579_._28_._peg_._1297.
- H2O + gly-glu-L <=> L-Glutamate + Glycine in the cytosol. methionyl aminopeptidase, encoded by 1579_._28_._peg_._609 or 1579_._28_._peg_._1297.
- ATP + L-Glutamate + 10-Formyltetrahydrofolate => ADP + Phosphate + H+ + 10-Formyl-THF-L-glutamate in the cytosol. 10-Formyltetrahydrofolate:L-glutamate ligase (ADP-forming) (EC 6.3.2.12, 6.3.2.17), encoded by 1579_._28_._peg_._776 and 1579_._28_._peg_._776.
- H2O + ala-L-glu-L <=> L-Glutamate + L-Alanine in the cytosol. methionyl aminopeptidase, encoded by 1579_._28_._peg_._609 or 1579_._28_._peg_._1297.
- 2-Oxoglutarate + 4-Hydroxy-L-glutamate <=> L-Glutamate + 4-Hydroxy-2-oxoglutarate in the cytosol. 4-Hydroxy-L-glutamate:2-oxoglutarate aminotransferase (EC 2.6.1.23), encoded by 1579_._28_._peg_._722 or 1579_._28_._peg_._723.
- ATP + L-Glutamate + H+ <=> ADP + L-Glutamyl 1-phosphate in the cytosol. ATP:L-glutamate 1-phosphotransferase (EC 2.7.2.13), encoded by 1579_._28_._peg_._683.
- 41.2914 ATP + 0.00793966 NAD + 0.00793966 NADP + 0.00793966 CoA + 0.00793966 FAD + 0.00793966 Pyridoxal phosphate + 0.00793966 S-Adenosyl-L-methionine + 0.261005 L-Glutamate + 0.00793966 Heme + 0.00793966 Mn2+ + 0.409331 Glycine + 0.00793966 Zn2+ + 0.267561 L-Alanine + 0.0424026 GTP + 0.323695 L-Lysine + 0.148326 L-Aspartate + 0.00793966 GSH + 0.00793966 Sulfate + 0.193398 L-Arginine + 0.0261242 CTP + 0.261005 L-Glutamine + 0.216753 L-Serine + 0.00793966 TPP + 0.00793966 Cu2+ + 0.113498 L-Methionine + 0.0282247 UTP + 0.00793966 Ca2+ + 0.0544956 L-Tryptophan + 0.176189 L-Phenylalanine + 41.257 H+ + 0.11104 L-Tyrosine + 0.056954 L-Cysteine + 0.00793966 Tetrahydrofolate + 0.00793966 Cl- + 0.34746 L-Leucine + 0.0175484 dATP + 0.00793966 Putrescine + 0.0819482 L-Histidine + 0.161028 L-Proline + 0.148326 L-Asparagine + 0.00793966 Co2+ + 0.307716 L-Valine + 0.186842 L-Threonine + 0.00793966 Calomide + 0.00793966 10-Formyltetrahydrofolate + 0.00793966 K+ + 0.00793966 Riboflavin + 0.00932923 dGTP + 0.00793966 Mg + 0.00793966 Spermidine + 0.270429 L-Isoleucine + 0.00793966 5-Methyltetrahydrofolate + 0.00932923 dCTP + 0.0175484 TTP + 0.00793966 Siroheme + 0.00180606 Bactoprenyl diphosphate + 0.00793966 Fe2+ + 0.00793966 fe3 + 0.00180606 tcam + 0.00793966 ACP + 0.00793966 2-Demethylmenaquinone 8 + 0.00793966 Menaquinone 8 + 0.00858713 phosphatidylethanolamine dioctadecanoyl + 0.00858713 Phosphatidylglycerol dioctadecanoyl + 0.00793966 Ubiquinone-8 + 0.00180606 Peptidoglycan polymer (n subunits) + 0.00180606 glycerol teichoic acid (n=45), linked, unsubstituted + 0.00180606 glycerol teichoic acid (n=45), linked, D-ala substituted + 0.00180606 glycerol teichoic acid (n=45), linked, glucose substituted + 0.00858713 Diisoheptadecanoylphosphatidylethanolamine + 0.00858713 Dianteisoheptadecanoylphosphatidylethanolamine + 0.00858713 Diisoheptadecanoylphosphatidylglycerol + 0.00858713 Dianteisoheptadecanoylphosphatidylglycerol + 0.00180606 Stearoyllipoteichoic acid (n=24), linked, unsubstituted + 0.00180606 Isoheptadecanoyllipoteichoic acid (n=24), linked, unsubstituted + 0.00180606 Anteisoheptadecanoyllipoteichoic acid (n=24), linked, unsubstituted + 0.00180606 Stearoyllipoteichoic acid (n=24), linked, glucose substituted + 0.00180606 Isoheptadecanoyllipoteichoic acid (n=24), linked, glucose substituted + 0.00180606 Anteisoheptadecanoyllipoteichoic acid (n=24), linked, glucose substituted + 0.00180606 Stearoyllipoteichoic acid (n=24), linked, N-acetyl-D-glucosamine + 0.00180606 Isoheptadecanoyllipoteichoic acid (n=24), linked, N-acetyl-D-glucosamine + 0.00180606 Anteisoheptadecanoyllipoteichoic acid (n=24), linked, N-acetyl-D-glucosamine + 0.00180606 Stearoyllipoteichoic acid (n=24), linked, D-alanine substituted + 0.00180606 Isoheptadecanoyllipoteichoic acid (n=24), linked, D-alanine substituted + 0.00180606 Anteisoheptadecanoyllipoteichoic acid (n=24), linked, D-alanine substituted + 0.00858713 Stearoylcardiolipin (B. subtilis) + 0.00858713 Isoheptadecanoylcardiolipin (B. subtilis) + 0.00858713 Anteisoheptadecanoylcardiolipin (B. subtilis) + Protein biosynthesis + DNA replication + RNA transcription => 45.354 H2O + 41.257 ADP + 41.2491 Phosphate + 0.184902 PPi + 0.00793966 Dimethylbenzimidazole + 0.00793966 Cobinamide + Biomass + 0.00793966 apo-ACP + 0.00722423 Peptidoglycan polymer (n-1 subunits) in the cytosol. GramPositiveBiomass auto biomass, no gene assigned.
- Undecaprenyl-diphospho-N-acetylmuramoyl--N-acetylglucosamine-L-ala-D-glu-meso-2-6-diaminopimeloyl-D-ala-D-ala + Peptidoglycan polymer (n-1 subunits) <=> Bactoprenyl diphosphate + Peptidoglycan polymer (n subunits) in the cytosol. Peptidoglycan subunit synthesis, encoded by 1579_._28_._peg_._1135 or 1579_._28_._peg_._1547.
- Prenol-45n teichoic acid + Peptidoglycan polymer (n-1 subunits) => H+ + Undecaprenylphosphate + glycerol teichoic acid (n=45), linked, unsubstituted in the cytosol. Teichoic acid (unsubstituted) export (EC 3.6.3.40), no gene assigned.
- Prenol-45n teichoic acid-alanine substituted + Peptidoglycan polymer (n-1 subunits) => H+ + Undecaprenylphosphate + glycerol teichoic acid (n=45), linked, D-ala substituted in the cytosol. Teichoic acid (D-alanine substituted) export (EC 3.6.3.40), no gene assigned.
- Prenol-45n teichoic acid-glucose substituted + Peptidoglycan polymer (n-1 subunits) => H+ + Undecaprenylphosphate + glycerol teichoic acid (n=45), linked, glucose substituted in the cytosol. Teichoic acid (glucose substituted) export (EC 3.6.3.40), no gene assigned.
- H2O + ala-L-Thr-L <=> L-Alanine + L-Threonine in the cytosol. methionyl aminopeptidase, encoded by 1579_._28_._peg_._609 or 1579_._28_._peg_._1297.
- H2O + Ala-Gln <=> L-Alanine + L-Glutamine in the cytosol. aminopeptidase (EC 3.4.13.18), encoded by 1579_._28_._peg_._609 or 1579_._28_._peg_._1297.
- H2O + ala-L-asp-L <=> L-Alanine + L-Aspartate in the cytosol. aminopeptidase (EC 3.4.13.18), encoded by 1579_._28_._peg_._609 or 1579_._28_._peg_._1297.
- H2O + Ala-His <=> L-Alanine + L-Histidine in the cytosol. aminopeptidase (EC 3.4.13.18), encoded by 1579_._28_._peg_._609 or 1579_._28_._peg_._1297.
- H2O + H+ + met-L-ala-L <=> L-Alanine + L-Methionine in the cytosol. methionyl aminopeptidase, encoded by 1579_._28_._peg_._609 or 1579_._28_._peg_._1297.
- H2O + Gly-Met <=> Glycine + L-Methionine in the cytosol. aminopeptidase (EC 3.4.13.18), encoded by 1579_._28_._peg_._609 or 1579_._28_._peg_._1297.
- H2O + Gly-Leu <=> Glycine + L-Leucine in the cytosol. Gly-Leu aminopeptidase (EC 3.4.11.2), encoded by 1579_._28_._peg_._609 or 1579_._28_._peg_._1297.
- H2O + Glycodeoxycholate <=> Glycine + Deoxycholate in the cytosol. Glycodeoxycholate amidohydrolase (EC 3.5.1.24), encoded by 1579_._28_._peg_._513.
- H2O + gly-asn-L <=> Glycine + L-Asparagine in the cytosol. methionyl aminopeptidase, encoded by 1579_._28_._peg_._609 or 1579_._28_._peg_._1297.
- H2O + Taurodeoxycholate <=> Taurine + Deoxycholate in the cytosol. Taurodeoxycholate amidohydrolase (EC 3.5.1.24), encoded by 1579_._28_._peg_._513.
- ATP + L-Tyrosine + L-Cysteine + 1-deoxy-D-xylulose5-phosphate => H2O + CO2 + PPi + AMP + L-Alanine + 2 H+ + 4-Methyl-5--2-phosphoethyl-thiazole + 4-Hydroxy-benzylalcohol in the cytosol. thiazole phosphate synthesis, encoded by 1579_._28_._peg_._1151.
- H2O + O-Acylcarnitine <=> Carboxylic acid + H+ + Carnitine in the cytosol. O-Acylcarnitine acylhydrolase (EC 3.1.1.28), encoded by 1579_._28_._peg_._639.
- H2O + Amide <=> NH3 + Carboxylic acid in the cytosol. rxn07056 (EC 3.5.1.1, 3.5.1.12, 3.5.1.19), encoded by 1579_._28_._peg_._1054 or 1579_._28_._peg_._873.
- 24 CDPglycerol + Diglucosyl-1,2 diisohexadecanoylglycerol <=> 24 CMP + 24 H+ + Isohexadecanoyllipoteichoic acid (n=24), linked, unsubstituted in the cytosol. isohexadecanoyl-lipoteichoic acid synthesis (n=24), linked, unsubstituted (EC 2.7.8.12), encoded by 1579_._28_._peg_._509.
- 24 ATP + 24 D-Alanine + Isohexadecanoyllipoteichoic acid (n=24), linked, unsubstituted => 24 PPi + 24 AMP + 48 H+ + Isohexadecanoyllipoteichoic acid (n=24), linked, D-alanine substituted in the cytosol. isohexadecanoyl-lipoteichoic acid synthesis (n=24), unlinked, D-alanine substituted, encoded by 1579_._28_._peg_._1868.
- 24 UDP-glucose + Isohexadecanoyllipoteichoic acid (n=24), linked, unsubstituted <=> 24 UDP + Isohexadecanoyllipoteichoic acid (n=24), linked, glucose substituted in the cytosol. isohexadecanoyl-lipoteichoic acid synthesis (n=24), linked, glucose substituted (EC 2.4.1.52), encoded by 1579_._28_._peg_._505.
- => DNA replication in the cytosol. DNA replication, encoded by (1579_._28_._peg_._1600 or 1579_._28_._peg_._932) and 1579_._28_._peg_._1099 and 1579_._28_._peg_._1100 and 1579_._28_._peg_._1261 and 1579_._28_._peg_._1284 and 1579_._28_._peg_._1500 and 1579_._28_._peg_._2 and 1579_._28_._peg_._3 and 1579_._28_._peg_._371 and 1579_._28_._peg_._378 and 1579_._28_._peg_._514 and 1579_._28_._peg_._6 and 1579_._28_._peg_._7 and 1579_._28_._peg_._821 and 1579_._28_._peg_._9 and 1579_._28_._peg_._938 and 1579_._28_._peg_._939 and 1579_._28_._peg_._946 and 1579_._28_._peg_._957.
- ATP + H+ + ribose-5-phosphate <=> ADP + Ribose 1,5-bisphosphate in the cytosol. ATP:D-ribose-5-phosphate 1-phosphotransferase (EC 2.7.1.18), encoded by 1579_._28_._peg_._746.
- CTP + 1,2-diisohexadecanoyl-sn-glycerol 3-phosphate <=> PPi + H+ + CDP-1,2-diisohexadecanoylglycerol in the cytosol. isohexadecanoyl-phosphatidate cytidylyltransferase (EC 2.7.7.41), encoded by 1579_._28_._peg_._1231.
- Glycerol-3-phosphate + CDP-1,2-diisohexadecanoylglycerol <=> CMP + Diisohexadecanoylphosphatidylglycerophosphate in the cytosol. isohexadecanoyl-CDPdiacylglycerol:sn-glycerol-3-phosphate 3-phosphatidyltransferase (EC 2.7.8.5), encoded by 1579_._28_._peg_._650.
- CMP-N-acetylneuraminate + GT1a <=> CMP + H+ + GQ1 in the cytosol. rxn03463 (EC 2.4.99.8), encoded by 1579_._28_._peg_._1290.
- Neu5Ac + GT1b <=> H2O + GQ1 in the cytosol. Acylneuraminyl hydrolase (EC 3.2.1.18), encoded by 1579_._28_._peg_._866.
- H2O + LACT <=> D-Glucose + Galactose in the cytosol. Lactose galactohydrolase (EC 3.2.1.108, 3.2.1.23), encoded by 1579_._28_._peg_._1426 or (1579_._28_._peg_._1324 or 1579_._28_._peg_._1422) or 1579_._28_._peg_._1427 or (1579_._28_._peg_._1324 or 1579_._28_._peg_._1422).
- H2O + Maltopentaose <=> D-Glucose + Maltotetraose in the cytosol. Maltodextrin glucosidase (maltopentaose), encoded by 1579_._28_._peg_._1820.
- H2O + Maltohexaose <=> D-Glucose + Maltopentaose in the cytosol. Maltodextrin glucosidase (maltohexaose), encoded by 1579_._28_._peg_._1820.
- H2O + Maltotetraose <=> D-Glucose + Amylotriose in the cytosol. Maltodextrin glucosidase (maltotetraose), encoded by 1579_._28_._peg_._1820.
- D-Glucose <=> D-Fructose in the cytosol. D-glucose aldose-ketose-isomerase (EC 5.3.1.5), encoded by 1579_._28_._peg_._732.
- ATP + D-Fructose <=> ADP + H+ + D-fructose-6-phosphate in the cytosol. ATP:D-fructose 6-phosphotransferase (EC 2.7.1.1, 2.7.1.4), encoded by 1579_._28_._peg_._16.
- ITP + D-fructose-6-phosphate <=> H+ + IDP + D-fructose-1,6-bisphosphate in the cytosol. ITP:D-fructose-6-phosphate 1-phosphotransferase (EC 2.7.1.11), encoded by 1579_._28_._peg_._1894 or 1579_._28_._peg_._1895.
- UTP + D-fructose-6-phosphate <=> UDP + H+ + D-fructose-1,6-bisphosphate in the cytosol. UTP:D-fructose-6-phosphate 1-phosphotransferase (EC 2.7.1.11), encoded by 1579_._28_._peg_._1894 or 1579_._28_._peg_._1895.
- ADP + D-fructose-6-phosphate <=> AMP + 2 H+ + D-fructose-1,6-bisphosphate in the cytosol. ADP:D-fructose-6-phosphate 1-phosphotransferase (EC 2.7.1.146), encoded by 1579_._28_._peg_._1444 or 1579_._28_._peg_._573.
- CTP + D-fructose-6-phosphate <=> H+ + CDP + D-fructose-1,6-bisphosphate in the cytosol. CTP:D-fructose-6-phosphate 1-phosphotransferase (EC 2.7.1.11), encoded by 1579_._28_._peg_._1894 or 1579_._28_._peg_._1895.
- D-mannose-6-phosphate <=> D-fructose-6-phosphate in the cytosol. D-mannose-6-phosphate aldose-ketose-isomerase (EC 5.3.1.8), encoded by 1579_._28_._peg_._724.
- D-glucose-6-phosphate <=> D-fructose-6-phosphate in the cytosol. D-glucose-6-phosphate aldose-ketose-isomerase (EC 5.3.1.9), encoded by 1579_._28_._peg_._732.
- H2O + Maltoheptaose <=> D-Glucose + Maltohexaose in the cytosol. Maltodextrin glucosidase (maltoheptaose), encoded by 1579_._28_._peg_._1820.
- H2O + alpha-Methyl-D-glucoside <=> D-Glucose + Methanol in the cytosol. beta-glucosidase (methyl-alpha-D-glucoside) (EC 3.2.1.21), encoded by 1579_._28_._peg_._866.
- H2O + beta-Methylglucoside <=> D-Glucose + Methanol in the cytosol. beta-glucosidase (EC 3.2.1.21), encoded by 1579_._28_._peg_._866.
- H2O + GA1 <=> Galactose + GA2 in the cytosol. Gal-beta1->3GalNAc-beta1->4Gal-beta1->4Glc-beta1->1'Cer galactohydrolase (EC 3.2.1.23), encoded by 1579_._28_._peg_._1324 or 1579_._28_._peg_._1422.
- H2O + GM2 <=> Neu5Ac + GA2 in the cytosol. rxn06752 (EC 3.2.1.18), encoded by 1579_._28_._peg_._866.
- Neu5Ac + LacCer <=> H2O + GM3 in the cytosol. rxn06394 (EC 3.2.1.18), encoded by 1579_._28_._peg_._866.
- H2O + GT1b <=> Neu5Ac + GD1b in the cytosol. rxn03467 (EC 3.2.1.18), encoded by 1579_._28_._peg_._866.
- Neu5Ac + GM1 <=> H2O + GD1a in the cytosol. rxn06760 (EC 3.2.1.18), encoded by 1579_._28_._peg_._866.
- CMP-N-acetylneuraminate + GD1a <=> CMP + H+ + GT1b in the cytosol. rxn03185 (EC 2.4.99.8), encoded by 1579_._28_._peg_._1290.
- CMP-N-acetylneuraminate + GM1 <=> CMP + H+ + GD1b in the cytosol. rxn06759 (EC 2.4.99.8), encoded by 1579_._28_._peg_._1290.
- ATP + Nucleoside phosphate <=> ADP + NDP in the cytosol. ATP:nucleoside-phosphate phosphotransferase (EC 2.7.4.4), encoded by 1579_._28_._peg_._1286.
- L-Serine + Homocysteine <=> H2O + Cystathionine in the cytosol. L-Serine hydro-lyase (adding homocysteine) (EC 4.2.1.22), encoded by 1579_._28_._peg_._1062 or 1579_._28_._peg_._1062.
- CTP + 1,2-ditetradec-7-enoyl-sn-glycerol 3-phosphate <=> PPi + H+ + CDP-1,2-ditetradec-7-enoylglycerol in the cytosol. CDP-diacylglycerol synthetase (n-C14:1) (EC 2.7.7.41), encoded by 1579_._28_._peg_._1231.
- Glycerol-3-phosphate + CDP-1,2-ditetradec-7-enoylglycerol <=> CMP + Phosphatidylglycerophosphate ditetradec-7-enoyl in the cytosol. Phosphatidylglycerol synthase (n-C14:1) (EC 2.7.8.5), encoded by 1579_._28_._peg_._650.
- H2S2O3 + O-Acetyl-L-serine + trdrd => Acetate + H+ + Sulfite + L-Cysteine + trdox in the cytosol. O3-acetyl-L-serine:thiosulfate 2-amino-2-carboxyethyltransferase (reducing, L-cysteine-forming) (EC 2.5.1.47, 2.5.1.49), encoded by 1579_._28_._peg_._1205.
- Citrate <=> Acetate + Oxaloacetate in the cytosol. citrate oxaloacetate-lyase (forming acetate from the pro-S carboxymethyl group of citrate) (EC 4.1.3.6), encoded by 1579_._28_._peg_._896 or 1579_._28_._peg_._897 or 1579_._28_._peg_._895.
- H2O + Glycerophosphoglycerol <=> H+ + Glycerol-3-phosphate + Glycerol in the cytosol. Glycerophosphodiester phosphodiesterase (Glycerophosphoglycerol) (EC 3.1.4.46), encoded by 1579_._28_._peg_._426 or 1579_._28_._peg_._486 or 1579_._28_._peg_._99.
- Glycerol-3-phosphate + CDP-1,2-diisopentadecanoylglycerol <=> CMP + Diisopentadecanoylphosphatidylglycerophosphate in the cytosol. isopentadecanoyl-CDPdiacylglycerol:sn-glycerol-3-phosphate 3-phosphatidyltransferase (EC 2.7.8.5), encoded by 1579_._28_._peg_._650.
- Glycerol-3-phosphate + CDP-1,2-dianteisopentadecanoylglycerol <=> CMP + Dianteisopentadecanoylphosphatidylglycerophosphate in the cytosol. anteisopentadecanoyl-CDPdiacylglycerol:sn-glycerol-3-phosphate 3-phosphatidyltransferase (EC 2.7.8.5), encoded by 1579_._28_._peg_._650.
- Glycerol-3-phosphate + CDP-1,2-dihexadecanoylglycerol <=> CMP + Phosphatidylglycerophosphate dihexadecanoyl in the cytosol. Phosphatidylglycerol synthase (n-C16:0) (EC 2.7.8.5), encoded by 1579_._28_._peg_._650.
- Glycerol-3-phosphate + CDP-1,2-dioctadec-11-enoylglycerol <=> CMP + Phosphatidylglycerophosphate dioctadec-11-enoyl in the cytosol. Phosphatidylglycerol synthase (n-C18:1) (EC 2.7.8.5), encoded by 1579_._28_._peg_._650.
- Glycerol-3-phosphate + CDP-1,2-dioctadecanoylglycerol <=> CMP + Phosphatidylglycerophosphate dioctadecanoyl in the cytosol. Phosphatidylglycerol synthase (n-C18:0) (EC 2.7.8.5), encoded by 1579_._28_._peg_._650.
- Glycerol-3-phosphate + CDP-1,2-dianteisoheptadecanoylglycerol <=> CMP + Dianteisoheptadecanoylphosphatidylglycerophosphate in the cytosol. anteisoheptadecanoyl-CDPdiacylglycerol:sn-glycerol-3-phosphate 3-phosphatidyltransferase (EC 2.7.8.5), encoded by 1579_._28_._peg_._650.
- H2O + Dianteisoheptadecanoylphosphatidylglycerophosphate => Phosphate + H+ + Dianteisoheptadecanoylphosphatidylglycerol in the cytosol. anteisoheptadecanoyl-Phosphatidylglycerophosphate phosphohydrolase (EC 3.1.3.27), no gene assigned.
- 2 Dianteisoheptadecanoylphosphatidylglycerol => Glycerol + Anteisoheptadecanoylcardiolipin (B. subtilis) in the cytosol. anteisoheptadecanoyl-cardiolipin synthase, no gene assigned.
- Glycerol-3-phosphate + CDP-1,2-ditetradecanoylglycerol <=> CMP + Phosphatidylglycerophosphate ditetradecanoyl in the cytosol. Phosphatidylglycerol synthase (n-C14:0) (EC 2.7.8.5), encoded by 1579_._28_._peg_._650.
- Glycerol-3-phosphate + CDP-1,2-diisoheptadecanoylglycerol <=> CMP + Diisoheptadecanoylphosphatidylglycerophosphate in the cytosol. isoheptadecanoyl-CDPdiacylglycerol:sn-glycerol-3-phosphate 3-phosphatidyltransferase (EC 2.7.8.5), encoded by 1579_._28_._peg_._650.
- H2O + Diisoheptadecanoylphosphatidylglycerophosphate => Phosphate + H+ + Diisoheptadecanoylphosphatidylglycerol in the cytosol. isoheptadecanoyl-Phosphatidylglycerophosphate phosphohydrolase (EC 3.1.3.27), no gene assigned.
- 2 Diisoheptadecanoylphosphatidylglycerol => Glycerol + Isoheptadecanoylcardiolipin (B. subtilis) in the cytosol. isoheptadecanoyl-cardiolipin synthase, no gene assigned.
- Glycerol-3-phosphate + CDP-1,2-diisotetradecanoylglycerol <=> CMP + Diisotetradecanoylphosphatidylglycerophosphate in the cytosol. isotetradecanoyl-CDPdiacylglycerol:sn-glycerol-3-phosphate 3-phosphatidyltransferase (EC 2.7.8.5), encoded by 1579_._28_._peg_._650.
- Glycerol-3-phosphate + CDP-1,2-didodecanoylglycerol <=> CMP + Phosphatidylglycerophosphate didodecanoyl in the cytosol. Phosphatidylglycerol synthase (n-C12:0) (EC 2.7.8.5), encoded by 1579_._28_._peg_._650.
- Glycerol-3-phosphate + CDP-1,2-dihexadec-9-enoylglycerol <=> CMP + Phosphatidylglycerophosphate dihexadec-9-enoyl in the cytosol. Phosphatidylglycerol synthase (n-C16:1) (EC 2.7.8.5), encoded by 1579_._28_._peg_._650.
- 2 H+ + Glycerol-3-phosphate + ocdca => H2O + 2-octadecanoyl-sn-glycerol 3-phosphate in the cytosol. Lysophospholipase L2 (2-acylglycerophosphotidate, n-C18:0) (EC 3.1.1.5), no gene assigned.
- H+ + ocdca + 2-octadecanoyl-sn-glycerol 3-phosphate => H2O + 1,2-dioctadecanoyl-sn-glycerol 3-phosphate in the cytosol. Phospholipase A1 (phosphatidate, n-C18:0) (periplasm) (EC 3.1.1.32), no gene assigned.
- CTP + 1,2-dioctadecanoyl-sn-glycerol 3-phosphate <=> PPi + H+ + CDP-1,2-dioctadecanoylglycerol in the cytosol. CDP-diacylglycerol synthetase (n-C18:0) (EC 2.7.7.41), encoded by 1579_._28_._peg_._1231.
- H2O + 1,2-dioctadecanoyl-sn-glycerol 3-phosphate => Phosphate + H+ + 1,2-Diacyl-sn-glycerol dioctadecanoyl in the cytosol. Phosphatidate phosphatase (n-C18:0) (EC 3.1.3.4), no gene assigned.
- UDP-glucose + 1,2-Diacyl-sn-glycerol dioctadecanoyl => UDP + Monoglucosyl-1,2 distearoylglycerol in the cytosol. stearoyl-UDP-glucosyltransferase (monoglucosyl), no gene assigned.
- UDP-glucose + Monoglucosyl-1,2 distearoylglycerol => UDP + Diglucosyl-1,2 distearoylglycerol in the cytosol. stearoyl-UDP-glucosyltransferase (diglucosyl), no gene assigned.
- 24 CDPglycerol + Diglucosyl-1,2 distearoylglycerol <=> 24 CMP + 24 H+ + Stearoyllipoteichoic acid (n=24), linked, unsubstituted in the cytosol. stearoyl-lipoteichoic acid synthesis (n=24), linked, unsubstituted (EC 2.7.8.12), encoded by 1579_._28_._peg_._509.
- 24 UDP-glucose + Stearoyllipoteichoic acid (n=24), linked, unsubstituted <=> 24 UDP + Stearoyllipoteichoic acid (n=24), linked, glucose substituted in the cytosol. stearoyl-lipoteichoic acid synthesis (n=24), linked, glucose substituted (EC 2.4.1.52), encoded by 1579_._28_._peg_._505.
- 24 ATP + 24 D-Alanine + Stearoyllipoteichoic acid (n=24), linked, unsubstituted => 24 PPi + 24 AMP + 48 H+ + Stearoyllipoteichoic acid (n=24), linked, D-alanine substituted in the cytosol. stearoyl-lipoteichoic acid synthesis (n=24), unlinked, D-alanine substituted, encoded by 1579_._28_._peg_._1868.
- 24 UDP-N-acetylglucosamine + Stearoyllipoteichoic acid (n=24), linked, unsubstituted => 24 UDP + Stearoyllipoteichoic acid (n=24), linked, N-acetyl-D-glucosamine in the cytosol. stearoyl-lipoteichoic acid synthesis (n=24), linked, N-acetylglucosamine substituted (EC 2.7.8.-), no gene assigned.
- Glycerol-3-phosphate + fa12coa => CoA + 1-anteisoheptadecanoyl-sn-glycerol 3-phosphate in the cytosol. anteisoheptadecanoyl-glycerol-3-phosphate O-acyltransferase (EC 2.3.1.15), no gene assigned.
- fa12coa + 1-anteisoheptadecanoyl-sn-glycerol 3-phosphate => CoA + H+ + 1,2-dianteisoheptadecanoyl-sn-glycerol 3-phosphate in the cytosol. anteisoheptadecanoyl-1-acylglycerol-3-phosphate O-acyltransferase (EC 2.3.1.51), no gene assigned.
- CTP + 1,2-dianteisoheptadecanoyl-sn-glycerol 3-phosphate <=> PPi + H+ + CDP-1,2-dianteisoheptadecanoylglycerol in the cytosol. anteisoheptadecanoyl-phosphatidate cytidylyltransferase (EC 2.7.7.41), encoded by 1579_._28_._peg_._1231.
- L-Serine + CDP-1,2-dianteisoheptadecanoylglycerol => CMP + 2 H+ + Dianteisoheptadecanoylphosphatidylserine in the cytosol. anteisoheptadecanoyl-CDPdiacylglycerol-serine O-phosphatidyltransferase (EC 2.7.8.8), no gene assigned.
- 2 H+ + Dianteisoheptadecanoylphosphatidylserine => CO2 + Dianteisoheptadecanoylphosphatidylethanolamine in the cytosol. anteisoheptadecanoyl-phosphatidylserine decarboxylase (EC 4.1.1.65), no gene assigned.
- H2O + 1,2-dianteisoheptadecanoyl-sn-glycerol 3-phosphate => Phosphate + H+ + 1,2-Dianteisoheptadecanoyl-sn-glycerol in the cytosol. anteisoheptadecanoyl-phosphatidic acid phosphatase (EC 3.1.3.4), no gene assigned.
- UDP-glucose + 1,2-Dianteisoheptadecanoyl-sn-glycerol => UDP + Monoglucosyl-1,2 dianteisoheptadecanoylglycerol in the cytosol. anteisoheptadecanoyl-UDP-glucosyltransferase (monoglucosyl), no gene assigned.
- UDP-glucose + Monoglucosyl-1,2 dianteisoheptadecanoylglycerol => UDP + Diglucosyl-1,2 dianteisoheptadecanoylglycerol in the cytosol. anteisoheptadecanoyl-UDP-glucosyltransferase (diglucosyl), no gene assigned.
- 24 CDPglycerol + Diglucosyl-1,2 dianteisoheptadecanoylglycerol <=> 24 CMP + 24 H+ + Anteisoheptadecanoyllipoteichoic acid (n=24), linked, unsubstituted in the cytosol. anteisoheptadecanoyl-lipoteichoic acid synthesis (n=24), linked, unsubstituted (EC 2.7.8.12), encoded by 1579_._28_._peg_._509.
- 24 UDP-glucose + Anteisoheptadecanoyllipoteichoic acid (n=24), linked, unsubstituted <=> 24 UDP + Anteisoheptadecanoyllipoteichoic acid (n=24), linked, glucose substituted in the cytosol. anteisoheptadecanoyl-lipoteichoic acid synthesis (n=24), linked, glucose substituted (EC 2.4.1.52), encoded by 1579_._28_._peg_._505.
- 24 ATP + 24 D-Alanine + Anteisoheptadecanoyllipoteichoic acid (n=24), linked, unsubstituted => 24 PPi + 24 AMP + 48 H+ + Anteisoheptadecanoyllipoteichoic acid (n=24), linked, D-alanine substituted in the cytosol. anteisoheptadecanoyl-lipoteichoic acid synthesis (n=24), unlinked, D-alanine substituted, encoded by 1579_._28_._peg_._1868.
- 24 UDP-N-acetylglucosamine + Anteisoheptadecanoyllipoteichoic acid (n=24), linked, unsubstituted => 24 UDP + Anteisoheptadecanoyllipoteichoic acid (n=24), linked, N-acetyl-D-glucosamine in the cytosol. anteisoheptadecanoyl-lipoteichoic acid synthesis (n=24), linked, N-acetylglucosamine substituted (EC 2.7.8.-), no gene assigned.
- Glycerol-3-phosphate + fa11coa => CoA + 1-isoheptadecanoyl-sn-glycerol 3-phosphate in the cytosol. isoheptadecanoyl-glycerol-3-phosphate O-acyltransferase (EC 2.3.1.15), no gene assigned.
- fa11coa + 1-isoheptadecanoyl-sn-glycerol 3-phosphate => CoA + H+ + 1,2-diisoheptadecanoyl-sn-glycerol 3-phosphate in the cytosol. isoheptadecanoyl-1-acylglycerol-3-phosphate O-acyltransferase (EC 2.3.1.51), no gene assigned.
- CTP + 1,2-diisoheptadecanoyl-sn-glycerol 3-phosphate <=> PPi + H+ + CDP-1,2-diisoheptadecanoylglycerol in the cytosol. isoheptadecanoyl-phosphatidate cytidylyltransferase (EC 2.7.7.41), encoded by 1579_._28_._peg_._1231.
- L-Serine + CDP-1,2-diisoheptadecanoylglycerol => CMP + 2 H+ + Diisoheptadecanoylphosphatidylserine in the cytosol. isoheptadecanoyl-CDPdiacylglycerol-serine O-phosphatidyltransferase (EC 2.7.8.8), no gene assigned.
- 2 H+ + Diisoheptadecanoylphosphatidylserine => CO2 + Diisoheptadecanoylphosphatidylethanolamine in the cytosol. isoheptadecanoyl-phosphatidylserine decarboxylase (EC 4.1.1.65), no gene assigned.
- H2O + 1,2-diisoheptadecanoyl-sn-glycerol 3-phosphate => Phosphate + H+ + 1,2-Diisoheptadecanoyl-sn-glycerol in the cytosol. isoheptadecanoyl-phosphatidic acid phosphatase (EC 3.1.3.4), no gene assigned.
- UDP-glucose + 1,2-Diisoheptadecanoyl-sn-glycerol => UDP + Monoglucosyl-1,2 diisoheptadecanoylglycerol in the cytosol. isoheptadecanoyl-UDP-glucosyltransferase (monoglucosyl), no gene assigned.
- UDP-glucose + Monoglucosyl-1,2 diisoheptadecanoylglycerol => UDP + Diglucosyl-1,2 diisoheptadecanoylglycerol in the cytosol. isoheptadecanoyl-UDP-glucosyltransferase (diglucosyl), no gene assigned.
- 24 CDPglycerol + Diglucosyl-1,2 diisoheptadecanoylglycerol <=> 24 CMP + 24 H+ + Isoheptadecanoyllipoteichoic acid (n=24), linked, unsubstituted in the cytosol. isoheptadecanoyl-lipoteichoic acid synthesis (n=24), linked, unsubstituted (EC 2.7.8.12), encoded by 1579_._28_._peg_._509.
- 24 UDP-glucose + Isoheptadecanoyllipoteichoic acid (n=24), linked, unsubstituted <=> 24 UDP + Isoheptadecanoyllipoteichoic acid (n=24), linked, glucose substituted in the cytosol. isoheptadecanoyl-lipoteichoic acid synthesis (n=24), linked, glucose substituted (EC 2.4.1.52), encoded by 1579_._28_._peg_._505.
- 24 ATP + 24 D-Alanine + Isoheptadecanoyllipoteichoic acid (n=24), linked, unsubstituted => 24 PPi + 24 AMP + 48 H+ + Isoheptadecanoyllipoteichoic acid (n=24), linked, D-alanine substituted in the cytosol. isoheptadecanoyl-lipoteichoic acid synthesis (n=24), unlinked, D-alanine substituted, encoded by 1579_._28_._peg_._1868.
- 24 UDP-N-acetylglucosamine + Isoheptadecanoyllipoteichoic acid (n=24), linked, unsubstituted => 24 UDP + Isoheptadecanoyllipoteichoic acid (n=24), linked, N-acetyl-D-glucosamine in the cytosol. isoheptadecanoyl-lipoteichoic acid synthesis (n=24), linked, N-acetylglucosamine substituted (EC 2.7.8.-), no gene assigned.
- NADH + H+ + Menaquinone 8 => NAD + Menaquinol 8 in the cytosol. NADH dehydrogenase (menaquinone-8 & 0 protons) (EC 1.6.5.3), encoded by 1579_._28_._peg_._1571 or 1579_._28_._peg_._1572.
- NADH + H+ + 2-Demethylmenaquinone 8 => NAD + 2-Demethylmenaquinol 8 in the cytosol. quinone reductase (EC 1.6.5.2, 1.6.5.3), encoded by 1579_._28_._peg_._1571 or 1579_._28_._peg_._1572.
- NAD + (R)-Mandelate <=> NADH + H+ + Benzoylformate in the cytosol. rxn02687 (EC 1.1.1.379, 1.2.1.-), encoded by 1579_._28_._peg_._838.
- H+ + 2-Aryl-2-methylmalonate <=> CO2 + 2-Arylpropionate in the cytosol. 2-Aryl-2-methylmalonate carboxy-lyase (EC 4.1.1.76), encoded by 1579_._28_._peg_._391.
- ATP + Volemulose <=> ADP + Sedoheptulose 1-phosphate in the cytosol. ATP:sedoheptulose 1-phosphotransferase (EC 2.7.1.3), encoded by 1579_._28_._peg_._1621.
- NADH + 2 H+ + Riboflavin <=> NAD + Reduced riboflavin in the cytosol. reduced-riboflavin:NAD+ oxidoreductase (EC 1.5.1.30, 1.5.1.41), encoded by 1579_._28_._peg_._1293.
- NAD + TTP <=> NADP + H+ + dTDP in the cytosol. NAD kinase (dTTP) (EC 2.7.1.23), encoded by 1579_._28_._peg_._635.
- H2O + gly-pro-L => Glycine + L-Proline in the cytosol. methionyl aminopeptidase, encoded by 1579_._28_._peg_._609 or 1579_._28_._peg_._1297.